# Viral life cycle - HIV-1 - Klebsiella pneumoniae subsp. pneumoniae KPNIH10
KEGG pathway kpc03250
Organism: Klebsiella pneumoniae subsp. pneumoniae KPNIH10 (Prokaryotes > Bacteria > Enterobacteria > Klebsiella)
Genes are placed on KEGG's reference pathway by orthology. The organism may not use every step.
Class: Genetic Information Processing > Information processing in viruses

Genes:
- KPNIH10_24395: peptidylprolyl isomerase [K03767; EC 5.2.1.8]
